model_modified (SysBioChalmers/EnzymeConstrained_humanModels): Transport reactions (part 2 of 9)
Organism: Homo sapiens
1781 reactions and 323 genes.

158. Taurocholic acid 3-sulfate ABC bile acid transporter (TCA3Sabc)
   ATP [cytosol] + H2O [cytosol] + Taurocholic acid 3-sulfate [cytosol] -> ADP [cytosol] + H+ [cytosol] + Pi [cytosol] + Taurocholic acid 3-sulfate [extracellular]
   Genes: ABCG2 or ABCC4
   Evidence: PMID 19131563, 25210150

159. Transport of Bile Acid, Sulfochenodeoxycholate, Active Transport (HC02220te)
   ATP [cytosol] + H2O [cytosol] + sulfochenodeoxycholate [cytosol] -> ADP [cytosol] + H+ [cytosol] + Pi [cytosol] + sulfochenodeoxycholate [extracellular]
   Genes: ABCG2 or ABCC4
   Evidence: PMID 19498215

160. HMR_6392
   ATP [cytosol] + H2O [cytosol] + sulfotaurolithocholate [cytosol] -> ADP [cytosol] + Pi [cytosol] + sulfotaurolithocholate [extracellular]
   Genes: ABCC1
   Evidence: PMID 17404808

161. ATP-Binding Cassette (ABC) Tcdb:3.A.1.208.8 (r2505)
   ATP [cytosol] + H2O [cytosol] + sulfotaurolithocholate [cytosol] -> ADP [cytosol] + H+ [cytosol] + Pi [cytosol] + sulfotaurolithocholate [extracellular]
   Genes: ABCC1
   Evidence: PMID 17404808

162. HMR_8934
   ATP [cytosol] + H2O [cytosol] + prostaglandin E1 [cytosol] -> ADP [cytosol] + Pi [cytosol] + prostaglandin E1 [extracellular]
   Genes: ABCC4

163. HMR_6268
   prostaglandin E1 [extracellular] -> prostaglandin E1 [cytosol]
   Genes: SLCO2A1 or SLCO3A1
   Evidence: PMID 12883891, 12856180, 11023036, 1554704, 18021224, 4553030, 793184, 8725559, 8781017, 12739169

164. Prostaglandine E1 Transport (ATP-Dependent) (PROSTGE1t3), EC 2.8.2.2
   ATP [cytosol] + H2O [cytosol] + prostaglandin E1 [cytosol] -> ADP [cytosol] + H+ [cytosol] + Pi [cytosol] + prostaglandin E1 [extracellular]
   Genes: ABCC4
   Evidence: PMID 11447229, 12637526, 12835412

165. HMR_8933
   HCO3- [cytosol] + prostaglandin E1 [extracellular] -> HCO3- [extracellular] + prostaglandin E1 [cytosol]
   Genes: SLCO2A1

166. HMR_4940
   GSH [cytosol] + Pi [mitochondria] <-> GSH [mitochondria] + Pi [cytosol]
   Genes: SLC25A10
   Evidence: PMID 15845418, 16600197, 9639574

167. HMR_6391
   AKG [cytosol] + GSH [mitochondria] <-> AKG [mitochondria] + GSH [cytosol]
   Genes: SLC25A11
   Evidence: PMID 15845418

168. HMR_4851
   AKG [cytosol] + succinate [mitochondria] <-> AKG [mitochondria] + succinate [cytosol]
   Genes: SLC25A10
   Evidence: PMID 14598172, 17173541, 18406340, 10585886, 4424886, 4441366, 5099217, 8329439

169. HMR_4852
   AKG [cytosol] + malate [mitochondria] <-> AKG [mitochondria] + malate [cytosol]
   Genes: SLC25A11
   Evidence: PMID 14598172, 17173541, 18406340, 10585886, 4424886, 4441366, 5099217, 8329439

170. HMR_6286
   AKG [mitochondria] + citrate [cytosol] + H+ [cytosol] -> AKG [cytosol] + citrate [mitochondria] + H+ [mitochondria]
   Genes: SLC25A1
   Evidence: PMID 14598172

171. HMR_6014
   AKG [cytosol] + pyruvate [extracellular] <-> AKG [extracellular] + pyruvate [cytosol]
   Genes: SLC16A6 or SLC16A7 or SLC16A3 or SLC16A1 or SLC16A5
   Evidence: PMID 12739169

172. HMR_4933
   AKG [extracellular] + Na+ [extracellular] -> AKG [cytosol] + Na+ [cytosol]
   Genes: SLC25A19
   Evidence: PMID 11287335, 11327718

173. HMR_6022
   acetate [extracellular] + AKG [cytosol] <-> acetate [cytosol] + AKG [extracellular]
   Genes: SLC16A6 or SLC16A7 or SLC16A3 or SLC16A1 or SLC16A5
   Evidence: PMID 12739169

174. HMR_6001
   acetate [cytosol] + acetoacetate [extracellular] <-> acetate [extracellular] + acetoacetate [cytosol]
   Genes: SLC16A6 or SLC16A7 or SLC16A3 or SLC16A1 or SLC16A5
   Evidence: PMID 12739169

175. HMR_4935
   acetate [extracellular] + H+ [extracellular] -> acetate [cytosol] + H+ [cytosol]
   Genes: SLC16A6 or SLC16A7 or SLC16A3 or SLC16A1 or SLC16A5
   Evidence: PMID 12107270, 12739169, 12829793, 17173541, 17245649, 18305372, 18375207, 8476015, 8557697, 9651205, 9786900

176. HMR_6008
   2-hydroxybutyrate [cytosol] + acetate [extracellular] <-> 2-hydroxybutyrate [extracellular] + acetate [cytosol]
   Genes: SLC16A6 or SLC16A7 or SLC16A3 or SLC16A1 or SLC16A5
   Evidence: PMID 12739169

177. HMR_6006
   2-hydroxybutyrate [cytosol] + acetoacetate [extracellular] <-> 2-hydroxybutyrate [extracellular] + acetoacetate [cytosol]
   Genes: SLC16A6 or SLC16A7 or SLC16A3 or SLC16A1 or SLC16A5
   Evidence: PMID 12739169

178. HMR_6007
   2-hydroxybutyrate [cytosol] + pyruvate [extracellular] <-> 2-hydroxybutyrate [extracellular] + pyruvate [cytosol]
   Genes: SLC16A6 or SLC16A7 or SLC16A3 or SLC16A1 or SLC16A5
   Evidence: PMID 12739169

179. HMR_6009
   2-hydroxybutyrate [cytosol] + formate [extracellular] <-> 2-hydroxybutyrate [extracellular] + formate [cytosol]
   Genes: SLC16A6 or SLC16A7 or SLC16A3 or SLC16A1 or SLC16A5
   Evidence: PMID 12739169

180. HMR_6010
   2-hydroxybutyrate [cytosol] + propanoate [extracellular] <-> 2-hydroxybutyrate [extracellular] + propanoate [cytosol]
   Genes: SLC16A6 or SLC16A7 or SLC16A3 or SLC16A1 or SLC16A5
   Evidence: PMID 12739169

181. HMR_6011
   2-hydroxybutyrate [cytosol] + L-lactate [extracellular] <-> 2-hydroxybutyrate [extracellular] + L-lactate [cytosol]
   Genes: SLC16A6 or SLC16A7 or SLC16A3 or SLC16A1 or SLC16A5
   Evidence: PMID 12739169

182. HMR_6012
   2-hydroxybutyrate [cytosol] + butyrate [extracellular] <-> 2-hydroxybutyrate [extracellular] + butyrate [cytosol]
   Genes: SLC16A6 or SLC16A7 or SLC16A3 or SLC16A1 or SLC16A5
   Evidence: PMID 12739169

183. HMR_6013
   2-hydroxybutyrate [cytosol] + retinoate [extracellular] <-> 2-hydroxybutyrate [extracellular] + retinoate [cytosol]
   Genes: SLC16A6 or SLC16A7 or SLC16A3 or SLC16A1 or SLC16A5
   Evidence: PMID 12739169

184. HMR_6030
   2-hydroxybutyrate [cytosol] + AKG [extracellular] <-> 2-hydroxybutyrate [extracellular] + AKG [cytosol]
   Genes: SLC16A6 or SLC16A7 or SLC16A3 or SLC16A1 or SLC16A5
   Evidence: PMID 12739169

185. HMR_6054
   (R)-3-hydroxybutanoate [cytosol] + 2-hydroxybutyrate [extracellular] <-> (R)-3-hydroxybutanoate [extracellular] + 2-hydroxybutyrate [cytosol]
   Genes: SLC16A6 or SLC16A7 or SLC16A3 or SLC16A1 or SLC16A5
   Evidence: PMID 12739169

186. HMR_5018
   (R)-3-hydroxybutanoate [extracellular] + H+ [extracellular] -> (R)-3-hydroxybutanoate [cytosol] + H+ [cytosol]
   Genes: SLC16A6 or SLC16A7 or SLC16A3 or SLC16A1 or SLC16A5
   Evidence: PMID 12739169, 18305372

187. HMR_6021
   (R)-3-hydroxybutanoate [cytosol] + pyruvate [extracellular] <-> (R)-3-hydroxybutanoate [extracellular] + pyruvate [cytosol]
   Genes: SLC16A6 or SLC16A7 or SLC16A3 or SLC16A1 or SLC16A5
   Evidence: PMID 12739169

188. HMR_6029
   (R)-3-hydroxybutanoate [cytosol] + AKG [extracellular] <-> (R)-3-hydroxybutanoate [extracellular] + AKG [cytosol]
   Genes: SLC16A6 or SLC16A7 or SLC16A3 or SLC16A1 or SLC16A5
   Evidence: PMID 12739169

189. HMR_6036
   (R)-3-hydroxybutanoate [cytosol] + acetate [extracellular] <-> (R)-3-hydroxybutanoate [extracellular] + acetate [cytosol]
   Genes: SLC16A6 or SLC16A7 or SLC16A3 or SLC16A1 or SLC16A5
   Evidence: PMID 12739169

190. HMR_6041
   (R)-3-hydroxybutanoate [cytosol] + formate [extracellular] <-> (R)-3-hydroxybutanoate [extracellular] + formate [cytosol]
   Genes: SLC16A6 or SLC16A7 or SLC16A3 or SLC16A1 or SLC16A5
   Evidence: PMID 12739169

191. HMR_6045
   (R)-3-hydroxybutanoate [cytosol] + propanoate [extracellular] <-> (R)-3-hydroxybutanoate [extracellular] + propanoate [cytosol]
   Genes: SLC16A6 or SLC16A7 or SLC16A3 or SLC16A1 or SLC16A5
   Evidence: PMID 12739169

192. HMR_6047
   (R)-3-hydroxybutanoate [cytosol] + acetoacetate [extracellular] <-> (R)-3-hydroxybutanoate [extracellular] + acetoacetate [cytosol]
   Genes: SLC16A6 or SLC16A7 or SLC16A3 or SLC16A1 or SLC16A5
   Evidence: PMID 12739169

193. HMR_6050
   (R)-3-hydroxybutanoate [cytosol] + L-lactate [extracellular] <-> (R)-3-hydroxybutanoate [extracellular] + L-lactate [cytosol]
   Genes: SLC16A6 or SLC16A7 or SLC16A3 or SLC16A1 or SLC16A5
   Evidence: PMID 12739169

194. HMR_6052
   (R)-3-hydroxybutanoate [cytosol] + butyrate [extracellular] <-> (R)-3-hydroxybutanoate [extracellular] + butyrate [cytosol]
   Genes: SLC16A6 or SLC16A7 or SLC16A3 or SLC16A1 or SLC16A5
   Evidence: PMID 12739169

195. HMR_6053
   (R)-3-hydroxybutanoate [cytosol] + retinoate [extracellular] <-> (R)-3-hydroxybutanoate [extracellular] + retinoate [cytosol]
   Genes: SLC16A6 or SLC16A7 or SLC16A3 or SLC16A1 or SLC16A5
   Evidence: PMID 12739169

196. HMR_6005
   acetoacetate [cytosol] + retinoate [extracellular] <-> acetoacetate [extracellular] + retinoate [cytosol]
   Genes: SLC16A6 or SLC16A7 or SLC16A3 or SLC16A1 or SLC16A5
   Evidence: PMID 12739169

197. HMR_4976
   acetoacetate [extracellular] + H+ [extracellular] -> acetoacetate [cytosol] + H+ [cytosol]
   Genes: SLC16A6 or SLC16A7 or SLC16A3 or SLC16A1 or SLC16A5
   Evidence: PMID 12107270, 12739169, 12829793, 17173541, 17245649, 18305372, 18375207, 8476015, 8557697, 9786900

198. HMR_6000
   acetoacetate [cytosol] + pyruvate [extracellular] <-> acetoacetate [extracellular] + pyruvate [cytosol]
   Genes: SLC16A6 or SLC16A7 or SLC16A3 or SLC16A1 or SLC16A5
   Evidence: PMID 12739169

199. HMR_6002
   acetoacetate [cytosol] + formate [extracellular] <-> acetoacetate [extracellular] + formate [cytosol]
   Genes: SLC16A6 or SLC16A7 or SLC16A3 or SLC16A1 or SLC16A5
   Evidence: PMID 12739169

200. HMR_6003
   acetoacetate [cytosol] + propanoate [extracellular] <-> acetoacetate [extracellular] + propanoate [cytosol]
   Genes: SLC16A6 or SLC16A7 or SLC16A3 or SLC16A1 or SLC16A5
   Evidence: PMID 12739169

201. HMR_6004
   acetoacetate [extracellular] + L-lactate [cytosol] <-> acetoacetate [cytosol] + L-lactate [extracellular]
   Genes: SLC16A6 or SLC16A7 or SLC16A3 or SLC16A1 or SLC16A5
   Evidence: PMID 12739169

202. HMR_6025
   acetoacetate [extracellular] + AKG [cytosol] <-> acetoacetate [cytosol] + AKG [extracellular]
   Genes: SLC16A6 or SLC16A7 or SLC16A3 or SLC16A1 or SLC16A5
   Evidence: PMID 12739169

203. HMR_6046
   acetoacetate [cytosol] + butyrate [extracellular] <-> acetoacetate [extracellular] + butyrate [cytosol]
   Genes: SLC16A6 or SLC16A7 or SLC16A3 or SLC16A1 or SLC16A5
   Evidence: PMID 12739169

204. HMR_0155
   butyrate [extracellular] <-> butyrate [cytosol]
   Genes: SLC27A1 or SLC27A3 or FABP5 or SLC27A4

205. HMR_6019
   butyrate [cytosol] + pyruvate [extracellular] <-> butyrate [extracellular] + pyruvate [cytosol]
   Genes: SLC16A6 or SLC16A7 or SLC16A3 or SLC16A1 or SLC16A5
   Evidence: PMID 12739169

206. HMR_6027
   AKG [cytosol] + butyrate [extracellular] <-> AKG [extracellular] + butyrate [cytosol]
   Genes: SLC16A6 or SLC16A7 or SLC16A3 or SLC16A1 or SLC16A5
   Evidence: PMID 12739169

207. HMR_6023
   AKG [cytosol] + formate [extracellular] <-> AKG [extracellular] + formate [cytosol]
   Genes: SLC16A6 or SLC16A7 or SLC16A3 or SLC16A1 or SLC16A5
   Evidence: PMID 12739169

208. HMR_6024
   AKG [cytosol] + propanoate [extracellular] <-> AKG [extracellular] + propanoate [cytosol]
   Genes: SLC16A6 or SLC16A7 or SLC16A3 or SLC16A1 or SLC16A5
   Evidence: PMID 12739169

209. HMR_6026
   AKG [cytosol] + L-lactate [extracellular] <-> AKG [extracellular] + L-lactate [cytosol]
   Genes: SLC16A6 or SLC16A7 or SLC16A3 or SLC16A1 or SLC16A5
   Evidence: PMID 12739169

210. HMR_6028
   AKG [cytosol] + retinoate [extracellular] <-> AKG [extracellular] + retinoate [cytosol]
   Genes: SLC16A6 or SLC16A7 or SLC16A3 or SLC16A1 or SLC16A5
   Evidence: PMID 12739169

211. HMR_6020
   pyruvate [cytosol] + retinoate [extracellular] <-> pyruvate [extracellular] + retinoate [cytosol]
   Genes: SLC16A6 or SLC16A7 or SLC16A3 or SLC16A1 or SLC16A5
   Evidence: PMID 12739169

212. HMR_4928
   H+ [extracellular] + pyruvate [extracellular] -> H+ [cytosol] + pyruvate [cytosol]
   Genes: SLC16A6 or SLC16A7 or SLC16A3 or SLC16A1 or SLC16A5
   Evidence: PMID 12739169, 18305372

213. HMR_6015
   acetate [cytosol] + pyruvate [extracellular] <-> acetate [extracellular] + pyruvate [cytosol]
   Genes: SLC16A6 or SLC16A7 or SLC16A3 or SLC16A1 or SLC16A5
   Evidence: PMID 12739169

214. HMR_6031
   acetate [cytosol] + formate [extracellular] <-> acetate [extracellular] + formate [cytosol]
   Genes: SLC16A6 or SLC16A7 or SLC16A3 or SLC16A1 or SLC16A5
   Evidence: PMID 12739169

215. HMR_6032
   acetate [cytosol] + propanoate [extracellular] <-> acetate [extracellular] + propanoate [cytosol]
   Genes: SLC16A6 or SLC16A7 or SLC16A3 or SLC16A1 or SLC16A5
   Evidence: PMID 12739169

216. HMR_6033
   acetate [extracellular] + L-lactate [cytosol] <-> acetate [cytosol] + L-lactate [extracellular]
   Genes: SLC16A6 or SLC16A7 or SLC16A3 or SLC16A1 or SLC16A5
   Evidence: PMID 12739169

217. HMR_6034
   acetate [cytosol] + butyrate [extracellular] <-> acetate [extracellular] + butyrate [cytosol]
   Genes: SLC16A6 or SLC16A7 or SLC16A3 or SLC16A1 or SLC16A5
   Evidence: PMID 12739169

218. HMR_6035
   acetate [cytosol] + retinoate [extracellular] <-> acetate [extracellular] + retinoate [cytosol]
   Genes: SLC16A6 or SLC16A7 or SLC16A3 or SLC16A1 or SLC16A5
   Evidence: PMID 12739169

219. HMR_6040
   formate [cytosol] + retinoate [extracellular] <-> formate [extracellular] + retinoate [cytosol]
   Genes: SLC16A6 or SLC16A7 or SLC16A3 or SLC16A1 or SLC16A5
   Evidence: PMID 12739169

220. HMR_6016
   formate [cytosol] + pyruvate [extracellular] <-> formate [extracellular] + pyruvate [cytosol]
   Genes: SLC16A6 or SLC16A7 or SLC16A3 or SLC16A1 or SLC16A5
   Evidence: PMID 12739169

221. HMR_6037
   formate [cytosol] + propanoate [extracellular] <-> formate [extracellular] + propanoate [cytosol]
   Genes: SLC16A6 or SLC16A7 or SLC16A3 or SLC16A1 or SLC16A5
   Evidence: PMID 12739169

222. HMR_6038
   formate [extracellular] + L-lactate [cytosol] <-> formate [cytosol] + L-lactate [extracellular]
   Genes: SLC16A6 or SLC16A7 or SLC16A3 or SLC16A1 or SLC16A5
   Evidence: PMID 12739169

223. HMR_6039
   butyrate [cytosol] + formate [extracellular] <-> butyrate [extracellular] + formate [cytosol]
   Genes: SLC16A6 or SLC16A7 or SLC16A3 or SLC16A1 or SLC16A5
   Evidence: PMID 12739169

224. HMR_6043
   butyrate [cytosol] + propanoate [extracellular] <-> butyrate [extracellular] + propanoate [cytosol]
   Genes: SLC16A6 or SLC16A7 or SLC16A3 or SLC16A1 or SLC16A5
   Evidence: PMID 12739169

225. HMR_6048
   butyrate [extracellular] + L-lactate [cytosol] <-> butyrate [cytosol] + L-lactate [extracellular]
   Genes: SLC16A6 or SLC16A7 or SLC16A3 or SLC16A1 or SLC16A5
   Evidence: PMID 12739169

226. HMR_6051
   butyrate [cytosol] + retinoate [extracellular] <-> butyrate [extracellular] + retinoate [cytosol]
   Genes: SLC16A6 or SLC16A7 or SLC16A3 or SLC16A1 or SLC16A5
   Evidence: PMID 12739169

227. Butyrate Transport via Proton Symport, Reversible (BUTt2r)
   butyrate [extracellular] + H+ [extracellular] <-> butyrate [cytosol] + H+ [cytosol]
   Genes: SLC16A1
   Evidence: PMID 10510291, 11827462, 12739169, 7835905, 8476015, 9508842, 9649795, 9824713

228. Butyrate Mitochondrial Transport via Proton Symport, Reversible (BUTt2m)
   butyrate [cytosol] + H+ [cytosol] <-> H+ [mitochondria] + butyrate [mitochondria]
   Genes: SLC16A1

229. HMR_6044
   propanoate [cytosol] + retinoate [extracellular] <-> propanoate [extracellular] + retinoate [cytosol]
   Genes: SLC16A6 or SLC16A7 or SLC16A3 or SLC16A1 or SLC16A5
   Evidence: PMID 12739169

230. HMR_6017
   propanoate [cytosol] + pyruvate [extracellular] <-> propanoate [extracellular] + pyruvate [cytosol]
   Genes: SLC16A6 or SLC16A7 or SLC16A3 or SLC16A1 or SLC16A5
   Evidence: PMID 12739169

231. HMR_6042
   L-lactate [cytosol] + propanoate [extracellular] <-> L-lactate [extracellular] + propanoate [cytosol]
   Genes: SLC16A6 or SLC16A7 or SLC16A3 or SLC16A1 or SLC16A5
   Evidence: PMID 12739169

232. HMR_5998
   H+ [extracellular] + L-lactate [extracellular] -> H+ [cytosol] + L-lactate [cytosol]
   Genes: SLC16A6 or SLC16A7 or SLC16A3 or SLC16A1 or SLC16A5
   Evidence: PMID 12739169, 18305372

233. HMR_6018
   L-lactate [cytosol] + pyruvate [extracellular] <-> L-lactate [extracellular] + pyruvate [cytosol]
   Genes: SLC16A6 or SLC16A7 or SLC16A3 or SLC16A1 or SLC16A5
   Evidence: PMID 12739169

234. HMR_6049
   L-lactate [cytosol] + retinoate [extracellular] <-> L-lactate [extracellular] + retinoate [cytosol]
   Genes: SLC16A6 or SLC16A7 or SLC16A3 or SLC16A1 or SLC16A5
   Evidence: PMID 12739169

235. HMR_4926
   H+ [cytosol] + pyruvate [cytosol] -> H+ [mitochondria] + pyruvate [mitochondria]
   Genes: MPC1 or MPC2
   Evidence: PMID 12739169, 18305372

236. HMR_4930
   H+ [cytosol] + pyruvate [cytosol] <-> H+ [peroxisome] + pyruvate [peroxisome]
   Genes: SLC16A6 or SLC16A7 or SLC16A3 or SLC16A1 or SLC16A5
   Evidence: PMID 12739169, 18305372

237. HMR_5411
   H+ [cytosol] + L-lactate [cytosol] <-> H+ [mitochondria] + L-lactate [mitochondria]
   Genes: SLC16A1
   Evidence: PMID 12811560, 18305372

238. HMR_3007
   H+ [cytosol] + L-lactate [cytosol] <-> H+ [peroxisome] + L-lactate [peroxisome]
   Genes: SLC16A1
   Evidence: PMID 12739169, 18305372

239. HMR_8670
   2 chloride [extracellular] + formate [cytosol] -> 2 chloride [cytosol] + formate [extracellular]
   Genes: SLC26A6

240. HMR_5990
   chloride [cytosol] + K+ [cytosol] -> chloride [extracellular] + K+ [extracellular]
   Genes: SLC12A7 or SLC12A4 or SLC12A6
   Evidence: PMID 12739168, 8663127

241. HMR_4956
   2 chloride [extracellular] + K+ [extracellular] + Na+ [extracellular] -> 2 chloride [cytosol] + K+ [cytosol] + Na+ [cytosol]
   Genes: SLC12A2
   Evidence: PMID 12739168, 8640224

242. HMR_5454
   chloride [extracellular] + 2 Na+ [extracellular] + taurine [extracellular] -> chloride [cytosol] + 2 Na+ [cytosol] + taurine [cytosol]
   Genes: SLC6A6
   Evidence: PMID 12719981

243. HMR_4986
   taurine [cytosol] <-> taurine [peroxisome]
   Genes: SLC6A6

244. HMR_5452
   Na+ [cytosol] + taurine [cytosol] <-> Na+ [peroxisome] + taurine [peroxisome]
   Genes: SLC6A6

245. HMR_5455
   chloride [extracellular] + glycine [extracellular] + 2 Na+ [extracellular] -> chloride [cytosol] + glycine [cytosol] + 2 Na+ [cytosol]
   Genes: SLC6A9 or SLC6A14
   Evidence: PMID 12719981

246. HMR_5458
   alanine [cytosol] + glycine [extracellular] <-> alanine [extracellular] + glycine [cytosol]
   Genes: SLC7A5 or SLC3A2
   Evidence: PMID 14770309, 14770310

247. HMR_5077
   alanine [extracellular] -> alanine [cytosol]
   Genes: (SLC7A8 and SLC3A2) or SLC7A2 or SLC7A5 or SLC36A1 or SLC7A1 or SLC7A7 or SLC43A2
   Evidence: PMID 12930836, 16288981, 911815, 10049700, 10574970, 11389679, 11557028, 11564694, 12824232, 14574404

248. HMR_5473
   alanine [cytosol] + glutamine [extracellular] <-> alanine [extracellular] + glutamine [cytosol]
   Genes: SLC7A5 or SLC3A2
   Evidence: PMID 14770309, 14770310

249. HMR_5305
   alanine [extracellular] + Na+ [extracellular] -> alanine [cytosol] + Na+ [cytosol]
   Genes: SLC7A2 or SLC1A5 or SLC38A1 or SLC1A4 or SLC38A2 or SLC7A1 or SLC6A14
   Evidence: PMID 12845534, 10823827, 11452978, 15632147

250. HMR_5474
   alanine [cytosol] + serine [extracellular] <-> alanine [extracellular] + serine [cytosol]
   Genes: SLC7A5
   Evidence: PMID 14770309, 14770310

251. HMR_5475
   alanine [cytosol] + methionine [extracellular] <-> alanine [extracellular] + methionine [cytosol]
   Genes: SLC7A5
   Evidence: PMID 14770309, 14770310

252. HMR_5476
   alanine [cytosol] + tryptophan [extracellular] <-> alanine [extracellular] + tryptophan [cytosol]
   Genes: SLC7A5
   Evidence: PMID 14770309, 14770310

253. HMR_5477
   alanine [cytosol] + phenylalanine [extracellular] <-> alanine [extracellular] + phenylalanine [cytosol]
   Genes: SLC7A5
   Evidence: PMID 14770309, 14770310

254. HMR_5478
   alanine [cytosol] + tyrosine [extracellular] <-> alanine [extracellular] + tyrosine [cytosol]
   Genes: SLC7A5
   Evidence: PMID 14770309, 14770310

255. HMR_5479
   alanine [cytosol] + cysteine [extracellular] <-> alanine [extracellular] + cysteine [cytosol]
   Genes: SLC7A5
   Evidence: PMID 14770309, 14770310

256. HMR_5480
   alanine [cytosol] + leucine [extracellular] <-> alanine [extracellular] + leucine [cytosol]
   Genes: SLC7A5
   Evidence: PMID 14770309, 14770310

257. HMR_5481
   alanine [cytosol] + proline [extracellular] <-> alanine [extracellular] + proline [cytosol]
   Genes: SLC7A5
   Evidence: PMID 14770309, 14770310

258. HMR_5482
   alanine [cytosol] + asparagine [extracellular] <-> alanine [extracellular] + asparagine [cytosol]
   Genes: SLC7A5
   Evidence: PMID 14770309, 14770310

259. HMR_5483
   alanine [cytosol] + valine [extracellular] <-> alanine [extracellular] + valine [cytosol]
   Genes: SLC7A5
   Evidence: PMID 14770309, 14770310

260. HMR_5484
   alanine [cytosol] + threonine [extracellular] <-> alanine [extracellular] + threonine [cytosol]
   Genes: SLC7A5
   Evidence: PMID 14770309, 14770310

261. HMR_5485
   alanine [cytosol] + homoserine [extracellular] <-> alanine [extracellular] + homoserine [cytosol]
   Genes: SLC7A5
   Evidence: PMID 14770309, 14770310

262. HMR_5486
   alanine [cytosol] + isoleucine [extracellular] <-> alanine [extracellular] + isoleucine [cytosol]
   Genes: SLC7A5
   Evidence: PMID 14770309, 14770310

263. HMR_5602
   alanine [extracellular] + glycine [cytosol] + Na+ [extracellular] -> alanine [cytosol] + glycine [extracellular] + Na+ [cytosol]
   Genes: SLC7A6 or SLC7A5
   Evidence: PMID 14770309, 14770310

264. HMR_5587
   alanine [cytosol] + glycine [extracellular] + Na+ [extracellular] -> alanine [extracellular] + glycine [cytosol] + Na+ [cytosol]
   Genes: SLC7A6 or SLC7A5
   Evidence: PMID 14770309, 14770310

265. HMR_5603
   alanine [extracellular] + glutamine [cytosol] + Na+ [extracellular] -> alanine [cytosol] + glutamine [extracellular] + Na+ [cytosol]
   Genes: SLC7A6 or SLC1A5
   Evidence: PMID 14770309, 14770310

266. HMR_5618
   alanine [cytosol] + glutamine [extracellular] + Na+ [extracellular] -> alanine [extracellular] + glutamine [cytosol] + Na+ [cytosol]
   Genes: SLC7A6 or SLC1A5
   Evidence: PMID 14770309, 14770310

267. HMR_5604
   alanine [extracellular] + Na+ [extracellular] + serine [cytosol] -> alanine [cytosol] + Na+ [cytosol] + serine [extracellular]
   Genes: SLC7A6 or SLC1A5 or SLC1A4
   Evidence: PMID 14770309, 14770310

268. HMR_5633
   alanine [cytosol] + Na+ [extracellular] + serine [extracellular] -> alanine [extracellular] + Na+ [cytosol] + serine [cytosol]
   Genes: SLC7A6 or SLC1A5 or SLC1A4
   Evidence: PMID 14770309, 14770310

269. HMR_5605
   alanine [extracellular] + methionine [cytosol] + Na+ [extracellular] -> alanine [cytosol] + methionine [extracellular] + Na+ [cytosol]
   Genes: SLC7A6 or SLC7A5
   Evidence: PMID 14770309, 14770310

270. HMR_5648
   alanine [cytosol] + methionine [extracellular] + Na+ [extracellular] -> alanine [extracellular] + methionine [cytosol] + Na+ [cytosol]
   Genes: SLC7A6 or SLC7A5
   Evidence: PMID 14770309, 14770310

271. HMR_5606
   alanine [extracellular] + Na+ [extracellular] + tryptophan [cytosol] -> alanine [cytosol] + Na+ [cytosol] + tryptophan [extracellular]
   Genes: SLC7A6 or SLC7A5
   Evidence: PMID 14770309, 14770310

272. HMR_5663
   alanine [cytosol] + Na+ [extracellular] + tryptophan [extracellular] -> alanine [extracellular] + Na+ [cytosol] + tryptophan [cytosol]
   Genes: SLC7A6 or SLC7A5
   Evidence: PMID 14770309, 14770310

273. HMR_5607
   alanine [extracellular] + Na+ [extracellular] + phenylalanine [cytosol] -> alanine [cytosol] + Na+ [cytosol] + phenylalanine [extracellular]
   Genes: SLC7A6 or SLC7A5
   Evidence: PMID 14770309, 14770310

274. HMR_5678
   alanine [cytosol] + Na+ [extracellular] + phenylalanine [extracellular] -> alanine [extracellular] + Na+ [cytosol] + phenylalanine [cytosol]
   Genes: SLC7A6
   Evidence: PMID 14770309, 14770310

275. HMR_5608
   alanine [extracellular] + Na+ [extracellular] + tyrosine [cytosol] -> alanine [cytosol] + Na+ [cytosol] + tyrosine [extracellular]
   Genes: SLC7A6 or SLC7A5
   Evidence: PMID 14770309, 14770310

276. HMR_5693
   alanine [cytosol] + Na+ [extracellular] + tyrosine [extracellular] -> alanine [extracellular] + Na+ [cytosol] + tyrosine [cytosol]
   Genes: SLC7A6
   Evidence: PMID 14770309, 14770310

277. HMR_5609
   alanine [extracellular] + cysteine [cytosol] + Na+ [extracellular] -> alanine [cytosol] + cysteine [extracellular] + Na+ [cytosol]
   Genes: SLC7A6 or SLC1A5 or SLC1A4
   Evidence: PMID 14770309, 14770310

278. HMR_5708
   alanine [cytosol] + cysteine [extracellular] + Na+ [extracellular] -> alanine [extracellular] + cysteine [cytosol] + Na+ [cytosol]
   Genes: SLC7A6 or SLC1A5 or SLC1A4
   Evidence: PMID 14770309, 14770310

279. HMR_5610
   alanine [extracellular] + leucine [cytosol] + Na+ [extracellular] -> alanine [cytosol] + leucine [extracellular] + Na+ [cytosol]
   Genes: SLC7A6 or SLC7A5
   Evidence: PMID 14770309, 14770310

280. HMR_5723
   alanine [cytosol] + leucine [extracellular] + Na+ [extracellular] -> alanine [extracellular] + leucine [cytosol] + Na+ [cytosol]
   Genes: SLC7A6
   Evidence: PMID 14770309, 14770310

281. HMR_5611
   alanine [extracellular] + Na+ [extracellular] + proline [cytosol] -> alanine [cytosol] + Na+ [cytosol] + proline [extracellular]
   Genes: SLC7A6 or SLC7A5
   Evidence: PMID 14770309, 14770310

282. HMR_5738
   alanine [cytosol] + Na+ [extracellular] + proline [extracellular] -> alanine [extracellular] + Na+ [cytosol] + proline [cytosol]
   Genes: SLC7A6
   Evidence: PMID 14770309, 14770310

283. HMR_5612
   alanine [extracellular] + asparagine [cytosol] + Na+ [extracellular] -> alanine [cytosol] + asparagine [extracellular] + Na+ [cytosol]
   Genes: SLC7A6 or SLC1A5
   Evidence: PMID 14770309, 14770310

284. HMR_5753
   alanine [cytosol] + asparagine [extracellular] + Na+ [extracellular] -> alanine [extracellular] + asparagine [cytosol] + Na+ [cytosol]
   Genes: SLC7A6 or SLC1A5
   Evidence: PMID 14770309, 14770310

285. HMR_5613
   alanine [extracellular] + Na+ [extracellular] + valine [cytosol] -> alanine [cytosol] + Na+ [cytosol] + valine [extracellular]
   Genes: SLC7A6 or SLC7A5
   Evidence: PMID 14770309, 14770310

286. HMR_5768
   alanine [cytosol] + Na+ [extracellular] + valine [extracellular] -> alanine [extracellular] + Na+ [cytosol] + valine [cytosol]
   Genes: SLC7A6
   Evidence: PMID 14770309, 14770310

287. HMR_5614
   alanine [extracellular] + Na+ [extracellular] + threonine [cytosol] -> alanine [cytosol] + Na+ [cytosol] + threonine [extracellular]
   Genes: SLC7A6 or SLC1A5 or SLC1A4
   Evidence: PMID 14770309, 14770310

288. HMR_5783
   alanine [cytosol] + Na+ [extracellular] + threonine [extracellular] -> alanine [extracellular] + Na+ [cytosol] + threonine [cytosol]
   Genes: SLC7A6 or SLC1A5 or SLC1A4
   Evidence: PMID 14770309, 14770310

289. HMR_5615
   alanine [extracellular] + homoserine [cytosol] + Na+ [extracellular] -> alanine [cytosol] + homoserine [extracellular] + Na+ [cytosol]
   Genes: SLC7A6 or SLC7A5
   Evidence: PMID 14770309, 14770310

290. HMR_5798
   alanine [cytosol] + homoserine [extracellular] + Na+ [extracellular] -> alanine [extracellular] + homoserine [cytosol] + Na+ [cytosol]
   Genes: SLC7A6
   Evidence: PMID 14770309, 14770310

291. HMR_5616
   alanine [extracellular] + isoleucine [cytosol] + Na+ [extracellular] -> alanine [cytosol] + isoleucine [extracellular] + Na+ [cytosol]
   Genes: SLC7A6 or SLC7A5
   Evidence: PMID 14770309, 14770310

292. HMR_5813
   alanine [cytosol] + isoleucine [extracellular] + Na+ [extracellular] -> alanine [extracellular] + isoleucine [cytosol] + Na+ [cytosol]
   Genes: SLC7A6
   Evidence: PMID 14770309, 14770310

293. HMR_5832
   alanine [extracellular] + lysine [cytosol] + Na+ [extracellular] -> alanine [cytosol] + lysine [extracellular] + Na+ [cytosol]
   Genes: SLC7A6
   Evidence: PMID 14770309, 14770310

294. L-Alanine Reversible Transport via Proton Symport, Lysosomal (ALAt2rL)
   alanine [lysosome] + H+ [lysosome] <-> alanine [cytosol] + H+ [cytosol]
   Genes: SLC36A1
   Evidence: PMID 11390972, 11959859

295. Hydrolysis of Alanylalanine (ALAALACNc)
   H2O + D-Alanyl-D-Alanine <-> 2 alanine  (cytosol)
   Genes: CNDP2
   Evidence: PMID 6993048, 4919261, 20178671, 12473676

296. HMR_5071
   lysine [extracellular] -> lysine [cytosol]
   Genes: SLC7A2 or SLC7A1
   Evidence: PMID 17466261, 7718542, 10049700, 10072483, 10391915, 10574970, 11004451, 11311135, 11389679, 11557028, 11564694, 11742812, 11827462, 12117417, 12824232, 14574404, 14770310, 7690540, 9751058, 9759917, 12883891, 16288981, 1904693, 4424190, 6432599, 9868191, 15465786, 16082501

297. HMR_5578
   arginine [cytosol] + lysine [extracellular] <-> arginine [extracellular] + lysine [cytosol]
   Genes: SLC7A6 or SLC7A5 or SLC3A2
   Evidence: PMID 14770309, 14770310

298. HMR_5068
   arginine [extracellular] -> arginine [cytosol]
   Genes: SLC7A2 or SLC7A1
   Evidence: PMID 17466261, 7718542, 10049700, 10072483, 10391915, 10574970, 11004451, 11311135, 11389679, 11557028, 11564694, 11742812, 11827462, 12117417, 12824232, 14574404, 14770310, 7690540, 9751058, 9759917, 12883891, 16288981, 1904693, 4424190, 6432599, 9868191, 15465786, 16082501

299. HMR_5582
   arginine [cytosol] + ornithine [extracellular] <-> arginine [extracellular] + ornithine [cytosol]
   Genes: SLC7A6 or SLC7A5
   Evidence: PMID 14770309, 14770310

300. HMR_5583
   arginine [cytosol] + histidine [extracellular] <-> arginine [extracellular] + histidine [cytosol]
   Genes: SLC7A6 or SLC7A5
   Evidence: PMID 14770309, 14770310

301. HMR_5584
   arginine [cytosol] + citrulline [extracellular] <-> arginine [extracellular] + citrulline [cytosol]
   Genes: SLC7A6 or SLC7A5
   Evidence: PMID 14770309, 14770310

302. HMR_9592
   arginine [extracellular] + chloride [extracellular] + 2 Na+ [extracellular] -> arginine [cytosol] + chloride [cytosol] + 2 Na+ [cytosol]
   Genes: SLC6A9 or SLC6A14

303. HMR_5828
   arginine [cytosol] + glycine [extracellular] + Na+ [extracellular] -> arginine [extracellular] + glycine [cytosol] + Na+ [cytosol]
   Genes: SLC7A6
   Evidence: PMID 14770309, 14770310

304. Putrescine Export via Putrescine/Arginine Exchanger (PTRCARGte), EC 3.6.3.44
   arginine [extracellular] + putrescine [cytosol] -> arginine [cytosol] + putrescine [extracellular]
   Genes: SLC7A7 and SLC3A2

305. HMR_5833
   alanine [extracellular] + arginine [cytosol] + Na+ [extracellular] -> alanine [cytosol] + arginine [extracellular] + Na+ [cytosol]
   Genes: SLC7A6
   Evidence: PMID 14770309, 14770310

306. Transport by Y+Lat-2 into Extracellular Space (ARGN1ASPMDte)
   arginine [extracellular] + N1-acetylspermidine [cytosol] -> arginine [cytosol] + N1-acetylspermidine [extracellular]
   Genes: SLC7A6 and SLC3A2
   Evidence: PMID 18660501

307. HMR_5838
   arginine [cytosol] + glutamine [extracellular] + Na+ [extracellular] -> arginine [extracellular] + glutamine [cytosol] + Na+ [cytosol]
   Genes: SLC7A6
   Evidence: PMID 14770309, 14770310

308. HMR_5078
   glutamine [cytosol] <-> glutamine [extracellular]
   Genes: (SLC7A8 and SLC3A2) or SLC7A2 or SLC7A5 or SLC36A1 or SLC7A1 or SLC7A7 or SLC43A2
   Evidence: PMID 12930836, 16288981, 911815, 10049700, 10574970, 11389679, 11557028, 11564694, 12824232, 14574404

309. HMR_5308
   glutamine [extracellular] + Na+ [extracellular] -> glutamine [cytosol] + Na+ [cytosol]
   Genes: SLC1A5 or SLC38A1 or SLC38A2 or SLC6A14
   Evidence: PMID 12845534, 10823827, 11452978, 15632147

310. HMR_5459
   glutamine [cytosol] + glycine [extracellular] <-> glutamine [extracellular] + glycine [cytosol]
   Genes: SLC7A5
   Evidence: PMID 14770309, 14770310

311. HMR_5487
   glutamine [cytosol] + serine [extracellular] <-> glutamine [extracellular] + serine [cytosol]
   Genes: SLC7A5 or SLC3A2
   Evidence: PMID 14770309, 14770310

312. HMR_5488
   glutamine [cytosol] + methionine [extracellular] <-> glutamine [extracellular] + methionine [cytosol]
   Genes: SLC7A5
   Evidence: PMID 14770309, 14770310

313. HMR_5489
   glutamine [cytosol] + tryptophan [extracellular] <-> glutamine [extracellular] + tryptophan [cytosol]
   Genes: SLC7A5
   Evidence: PMID 14770309, 14770310

314. HMR_5490
   glutamine [cytosol] + phenylalanine [extracellular] <-> glutamine [extracellular] + phenylalanine [cytosol]
   Genes: SLC7A5
   Evidence: PMID 14770309, 14770310

315. HMR_5491
   glutamine [cytosol] + tyrosine [extracellular] <-> glutamine [extracellular] + tyrosine [cytosol]
   Genes: SLC7A5
   Evidence: PMID 14770309, 14770310

316. HMR_5492
   cysteine [cytosol] + glutamine [extracellular] <-> cysteine [extracellular] + glutamine [cytosol]
   Genes: SLC7A5 and SLC3A2
   Evidence: PMID 14770309, 14770310

317. HMR_5084
   cysteine [extracellular] -> cysteine [cytosol]
   Genes: (SLC7A8 and SLC3A2) or SLC7A2 or SLC7A5 or SLC36A1 or SLC7A1 or SLC7A7 or SLC43A2
   Evidence: PMID 12930836, 16288981, 911815, 10049700, 10574970, 11389679, 11557028, 11564694, 12824232, 14574404

318. HMR_5465
   cysteine [cytosol] + glycine [extracellular] <-> cysteine [extracellular] + glycine [cytosol]
   Genes: (SLC7A8 and SLC3A2) or SLC7A5
   Evidence: PMID 14770309, 14770310

319. HMR_5504
   cysteine [cytosol] + serine [extracellular] <-> cysteine [extracellular] + serine [cytosol]
   Genes: SLC7A5
   Evidence: PMID 14770309, 14770310

320. HMR_5515
   cysteine [cytosol] + methionine [extracellular] <-> cysteine [extracellular] + methionine [cytosol]
   Genes: SLC7A5
   Evidence: PMID 14770309, 14770310

321. HMR_5525
   cysteine [cytosol] + tryptophan [extracellular] <-> cysteine [extracellular] + tryptophan [cytosol]
   Genes: SLC7A5
   Evidence: PMID 14770309, 14770310

322. HMR_5534
   cysteine [cytosol] + phenylalanine [extracellular] <-> cysteine [extracellular] + phenylalanine [cytosol]
   Genes: SLC7A5 or ABCA1
   Evidence: PMID 14770309, 14770310

323. HMR_5542
   cysteine [cytosol] + tyrosine [extracellular] <-> cysteine [extracellular] + tyrosine [cytosol]
   Genes: SLC7A5
   Evidence: PMID 14770309, 14770310

324. HMR_5551
   cysteine [cytosol] + proline [extracellular] <-> cysteine [extracellular] + proline [cytosol]
   Genes: SLC7A5
   Evidence: PMID 14770309, 14770310

325. HMR_5552
   asparagine [cytosol] + cysteine [extracellular] <-> asparagine [extracellular] + cysteine [cytosol]
   Genes: SLC7A5
   Evidence: PMID 14770309, 14770310

326. HMR_5088
   asparagine [extracellular] -> asparagine [cytosol]
   Genes: (SLC7A8 and SLC3A2) or SLC7A2 or SLC7A5 or SLC36A1 or SLC7A1 or SLC7A7 or SLC43A2
   Evidence: PMID 12930836, 16288981, 911815, 10049700, 10574970, 11389679, 11557028, 11564694, 12824232, 14574404

327. HMR_5468
   asparagine [cytosol] + glycine [extracellular] <-> asparagine [extracellular] + glycine [cytosol]
   Genes: SLC7A5
   Evidence: PMID 14770309, 14770310

328. HMR_5311
   asparagine [extracellular] + Na+ [extracellular] -> asparagine [cytosol] + Na+ [cytosol]
   Genes: SLC38A1 or SLC38A2 or SLC6A14
   Evidence: PMID 12845534, 10823827, 11452978, 15632147

329. HMR_5495
   asparagine [cytosol] + glutamine [extracellular] <-> asparagine [extracellular] + glutamine [cytosol]
   Genes: SLC7A5
   Evidence: PMID 14770309, 14770310

330. HMR_5507
   asparagine [cytosol] + serine [extracellular] <-> asparagine [extracellular] + serine [cytosol]
   Genes: SLC7A5
   Evidence: PMID 14770309, 14770310

331. HMR_5518
   asparagine [cytosol] + methionine [extracellular] <-> asparagine [extracellular] + methionine [cytosol]
   Genes: SLC7A5
   Evidence: PMID 14770309, 14770310

332. HMR_5528
   asparagine [cytosol] + tryptophan [extracellular] <-> asparagine [extracellular] + tryptophan [cytosol]
   Genes: SLC7A5 or ABCA1
   Evidence: PMID 14770309, 14770310

333. HMR_5537
   asparagine [cytosol] + phenylalanine [extracellular] <-> asparagine [extracellular] + phenylalanine [cytosol]
   Genes: SLC7A5 or ABCA1
   Evidence: PMID 14770309, 14770310

334. HMR_5545
   asparagine [cytosol] + tyrosine [extracellular] <-> asparagine [extracellular] + tyrosine [cytosol]
   Genes: SLC7A5
   Evidence: PMID 14770309, 14770310

335. HMR_5558
   asparagine [cytosol] + leucine [extracellular] <-> asparagine [extracellular] + leucine [cytosol]
   Genes: SLC7A5
   Evidence: PMID 14770309, 14770310

336. HMR_5563
   asparagine [cytosol] + proline [extracellular] <-> asparagine [extracellular] + proline [cytosol]
   Genes: SLC7A5
   Evidence: PMID 14770309, 14770310

337. HMR_5568
   asparagine [cytosol] + valine [extracellular] <-> asparagine [extracellular] + valine [cytosol]
   Genes: SLC7A5
   Evidence: PMID 14770309, 14770310

338. HMR_5569
   asparagine [cytosol] + threonine [extracellular] <-> asparagine [extracellular] + threonine [cytosol]
   Genes: SLC7A5
   Evidence: PMID 14770309, 14770310

339. HMR_5570
   asparagine [cytosol] + homoserine [extracellular] <-> asparagine [extracellular] + homoserine [cytosol]
   Genes: SLC7A5
   Evidence: PMID 14770309, 14770310

340. HMR_5571
   asparagine [cytosol] + isoleucine [extracellular] <-> asparagine [extracellular] + isoleucine [cytosol]
   Genes: SLC7A5
   Evidence: PMID 14770309, 14770310

341. HMR_5752
   asparagine [extracellular] + glycine [cytosol] + Na+ [extracellular] -> asparagine [cytosol] + glycine [extracellular] + Na+ [cytosol]
   Genes: SLC7A6
   Evidence: PMID 14770309, 14770310

342. HMR_5597
   asparagine [cytosol] + glycine [extracellular] + Na+ [extracellular] -> asparagine [extracellular] + glycine [cytosol] + Na+ [cytosol]
   Genes: SLC7A6 or SLC7A5
   Evidence: PMID 14770309, 14770310

343. HMR_5754
   asparagine [extracellular] + glutamine [cytosol] + Na+ [extracellular] -> asparagine [cytosol] + glutamine [extracellular] + Na+ [cytosol]
   Genes: SLC7A6 or SLC1A5
   Evidence: PMID 14770309, 14770310

344. HMR_5627
   asparagine [cytosol] + glutamine [extracellular] + Na+ [extracellular] -> asparagine [extracellular] + glutamine [cytosol] + Na+ [cytosol]
   Genes: SLC7A6 or SLC1A5
   Evidence: PMID 14770309, 14770310